AGORA2 Staphylococcus aureus M0999: Methionine and cysteine metabolism
Organism: Staphylococcus aureus M0999
19 reactions and 20 genes.

reaction | equation | compartment | EC | gene rule | PMID
5MTHCYST: Methyltransferase | 5 Methyltetrahydropteroyltri L glutamate + S-Adenosyl-L-homocysteine + H+ ⇌ S-Adenosyl-L-methionine + Tetrahydropteroyltri L glutamate | cytosol | 2.1.1.- | U3Y_RS05530 | -
AHCYSNS_r: S-adenosylhomocysteine nucleosidase reversible | S-Adenosyl-L-homocysteine + H2O ⇌ Adenine + S-Ribosyl-L-homocysteine | cytosol | 3.2.2.9 | U3Y_RS11550 and U3Y_RS11550 | -
RHCCE: S-ribosylhomocysteine cleavage enzyme | S-Ribosyl-L-homocysteine → 4,5-dihydroxy-2,3-pentanedione + L-homocysteine | cytosol | 4.4.1.21 | U3Y_RS14340 | -
CYSTS: Cystathionine Beta-Synthase | L-homocysteine + L-serine → L-cystathionine + H2O | cytosol | 4.2.1.22 | 1158706.3.379_8.peg or 1158706.3.454_5.peg | -
CYSTGL: Cystathionine G-Lyase | L-cystathionine + H2O → 2-Oxobutanoate + L-cysteine + Ammonium | cytosol | 4.4.1.1 | U3Y_RS05910 | -
SHSL4r: O-succinylhomoserine lyase (elimination), reversible | H2O + O-Succinyl-L-homoserine ⇌ 2-Oxobutanoate + H+ + Ammonium + Succinate | cytosol | 4.2.99.9 | U3Y_RS05545 | -
SHSL1r: O-succinylhomoserine lyase reversible | L-cysteine + O-Succinyl-L-homoserine ⇌ L-cystathionine + H+ + Succinate | cytosol | 4.2.99.9 | U3Y_RS05545 | -
CYSTL: cystathionine b-lyase | L-cystathionine + H2O → L-homocysteine + Ammonium + Pyruvate | cytosol | 4.4.1.8 | U3Y_RS05540 | -
METS: Methionine Synthase | 5-Methyltetrahydrofolate + L-homocysteine → H+ + L-methionine + 5,6,7,8-Tetrahydrofolate | cytosol | 2.1.1.13 | - | -
METAT: Methionine Adenosyltransferase | ATP + H2O + L-methionine → S-Adenosyl-L-methionine + phosphate + Diphosphate | cytosol | 2.5.1.6 | U3Y_RS12465 | -
METSOXR1r: L-methionine-S-oxide reductase, reversible | L-Methionine Sulfoxide + Reduced thioredoxin ⇌ H2O + L-methionine + Oxidized thioredoxin | cytosol | 1.8.4.13, 1.8.4.14 | U3Y_RS10705 or U3Y_RS16935 | -
CYSS3r: cysteine synthase (Thiosulfate) | O-Acetyl-L-serine + Reduced thioredoxin + thiosulfate(2-) ⇌ Acetate + L-cysteine + H+ + Sulfite + Oxidized thioredoxin | cytosol | 2.5.1.47 | U3Y_RS04355 or U3Y_RS06300 | -
CYSDS: Cysteine Desulfhydrase | L-cysteine + H2O → Hydrogen sulfide + Ammonium + Pyruvate | cytosol | 4.4.1.1 | U3Y_RS05910 or U3Y_RS05540 | -
CYSS: cysteine synthase | O-Acetyl-L-serine + Hydrogen sulfide → Acetate + L-cysteine + H+ | cytosol | 2.5.1.47 | 1158706.3.379_8.peg or 1158706.3.454_5.peg | -
METB1: O-Acetyl-L-homoserine succinate-lyase (adding cysteine) | O-Acetyl-L-homoserine + L-cysteine → Acetate + L-cystathionine + H+ | cytosol | 2.5.1.48 | 1158706.3.304.peg | -
MTHPTGHM: 5 methyltetrahydropteroyltriglutamate homocysteine S methyltransferase | 5 Methyltetrahydropteroyltri L glutamate + L-homocysteine → L-methionine + Tetrahydropteroyltri L glutamate | cytosol | 2.1.1.14 | 1158706.3.301_18.peg | -
HSERTA: homoserine O-trans-acetylase | Acetyl-CoA + L-homoserine ⇌ O-Acetyl-L-homoserine + CoA | cytosol | 2.3.1.31 | 1158706.3.2631.peg | -
SERATi: Serine acetyltransferase (EC 2.3.1.30) | Acetyl-CoA + L-serine → O-Acetyl-L-serine + CoA | cytosol | 2.3.1.30 | 1158706.3.1309_3.peg or 1158706.3.470_1.peg | -
r0060: L-Serine Ammonia-Lyase Ec:4.3.1.17 | L-serine → Ammonium + Pyruvate | cytosol | 4.3.1.17 | U3Y_RS16290 and U3Y_RS16285 | -

Genes: U3Y_RS05530, U3Y_RS11550, U3Y_RS05910, U3Y_RS05540, 1158706.3.379_8.peg, 1158706.3.454_5.peg, U3Y_RS04355, U3Y_RS06300, 1158706.3.2631.peg, U3Y_RS12465, 1158706.3.304.peg, U3Y_RS10705, U3Y_RS16935, 1158706.3.301_18.peg, U3Y_RS14340, 1158706.3.1309_3.peg, 1158706.3.470_1.peg, U3Y_RS05545, U3Y_RS16290, U3Y_RS16285